Cardiolipin Biosynthesis CL(20:2(11Z,14Z)/18:2(9Z,12Z)/22:5(4Z,7Z,10Z,13Z,16Z)/20:4(5Z,8Z,11Z,14Z)) (SMP0703617)

Organism: Rattus norvegicus
Category: Metabolite Pathway / Metabolic

Description:
Cardiolipin (CL) is an important component of the inner mitochondrial membrane where it constitutes about 20% of the total lipid composition. It is essential for the optimal function of numerous enzymes that are involved in mitochondrial energy metabolism (Wikipedia). Cardiolipin biosynthesis occurs mainly in the mitochondria, but there also exists an alternative synthesis route for CDP-diacylglycerol that takes place in the endoplasmic reticulum. This second route may supplement this pathway. All membrane-localized enzymes are coloured dark green in the image. First, dihydroxyacetone phosphate (or glycerone phosphate) from glycolysis is used by the cytosolic enzyme glycerol-3-phosphate dehydrogenase [NAD(+)] to synthesize sn-glycerol 3-phosphate. Second, the mitochondrial outer membrane enzyme glycerol-3-phosphate acyltransferase esterifies an acyl-group to the sn-1 position of sn-glycerol 3-phosphate to form 1-acyl-sn-glycerol 3-phosphate (lysophosphatidic acid or LPA). Third, the enzyme 1-acyl-sn-glycerol-3-phosphate acyltransferase converts LPA into phosphatidic acid (PA or 1,2-diacyl-sn-glycerol 3-phosphate) by esterifying an acyl-group to the sn-2 position of the glycerol backbone. PA is then transferred to the inner mitochondrial membrane to continue cardiolipin synthesis. Fourth, magnesium-dependent phosphatidate cytidylyltransferase catalyzes the conversion of PA into CDP-diacylglycerol. Fifth, CDP-diacylglycerol--glycerol-3-phosphate 3-phosphatidyltransferase synthesizes phosphatidylglycerophosphate (PGP). Sixth, phosphatidylglycerophosphatase and protein-tyrosine phosphatase dephosphorylates PGP to form phosphatidylglycerol (PG). Last, cardiolipin synthase catalyzes the synthesis of cardiolipin by transferring a phosphatidyl group from a second CDP-diacylglycerol to PG. It requires a divalent metal cation cofactor.

References:
PMID 15057822, PMID 22673903, PMID 15489334, PMID 15632090